One subsystem of SRR9220156.asm1 (Gibbons-Lab/2021_microbiome_course_data), a genome-scale metabolic model of an organism or community that the file does not name: 5 reactions and 15 genes.
The model file names no subsystems; reactions are grouped by the subsystem or pathway that their identifiers have in BiGG, VMH, KEGG or MetaCyc, so a group may be only a fragment of its pathway.

1. CELLBpts_2
   Cellobiose [extracellular space] + 2 H+ [cytosol] + Phosphoenolpyruvate [cytosol] → Cellobiose 6 phosphate C12H21O14P [cytosol] + Pyruvate [cytosol]
   Genes: k141_255_27 or (k141_255_27 and k141_255_28) or (k141_255_26 and k141_72_45 and k141_72_46) or (k141_255_27 and k141_72_44 and k141_72_46)

2. DACHpts
   Diacetylchitobiose [extracellular space] + Phosphoenolpyruvate [cytosol] → Diacetylchitobiose-6-phosphate [cytosol] + Pyruvate [cytosol]
   Genes: k141_255_28 and k141_72_44 and k141_72_45

3. GLCADpts
   Alpha D-glucose [extracellular space] + Phosphoenolpyruvate [cytosol] → Alpha-D-glucose 6 phosphate [cytosol] + Pyruvate [cytosol]
   Genes: k141_142_40 or k141_207_44 or (k141_142_40 and k141_282_15) or (k141_282_15 and k141_283_59)

4. D-sorbitol transport via PEP:Pyr PTS
   Phosphoenolpyruvate [cytosol] + D-Sorbitol [extracellular space] → Pyruvate [cytosol] + D-Sorbitol 6-phosphate [cytosol]
   Genes: k141_282_14 or (k141_59_10 and k141_59_9) or (k141_59_10 and k141_59_8 and k141_59_9)

5. TGTpts
   Phosphoenolpyruvate [cytosol] + Tagatose [extracellular space] → Pyruvate [cytosol] + D-Tagatose 6-phosphate [cytosol]
   Genes: k141_197_23

Subsystem: PEP-dependent transporter